One subsystem of Path2Models BMID000000140255, a genome-scale metabolic model of Acinetobacter baumannii (strain ACICU): 1 reaction and 7 genes.
The model assigns no subsystems; reactions are grouped by the KEGG pathway of their KEGG reaction, so a group may be only a fragment of its pathway. Arrows are two-way because the pipeline did not curate directions.

1. FMNH2:NAD+ oxidoreductase, EC 1.5.1.-, 1.5.1.29, 1.5.1.39, 1.5.1.41, 1.5.1.42
   2 H(+) + NADH(2-) + flavin mononucleotide ⇌ FMNH2 + NAD(+)  (intracellular)
   Genes: ACICU_03501 or MetaCyc_GI27_1133_MONOMER or MetaCyc_GI27_1140_MONOMER or MetaCyc_GI27_1967_MONOMER or MetaCyc_GI27_2053_MONOMER or MetaCyc_GI27_3130_MONOMER or MetaCyc_GI27_3584_MONOMER

Subsystem: Biosynthesis of type II polyketide products